Oxford Tomato Core Model (nadinetoepfer/mmon-gcm): alanine biosynthesis II
Organism: an organism or community that the file does not name
3 reactions.

1. ALANINE-AMINOTRANSFERASE-RXN:Alanine aminotransferase, EC 2.6.1.2
   2-KETOGLUTARATE + L-ALPHA-ALANINE <-> L-Glutamate + Pyruvate  (mitochondrion)

2. ALANINE-AMINOTRANSFERASE-RXN:Alanine aminotransferase, EC 2.6.1.2
   2-KETOGLUTARATE + L-ALPHA-ALANINE <-> Pyruvate + L-Glutamate  (peroxisome)

3. ALANINE-AMINOTRANSFERASE-RXN:Alanine aminotransferase, EC 2.6.1.2
   L-ALPHA-ALANINE + 2-KETOGLUTARATE <-> L-Glutamate + Pyruvate  (cytoplasm)